Lactobacillus reuteri strain KLR1002 (Tjmoutinho/Lactobacillus): Polycyclic aromatic hydrocarbon degradation
Organism: Limosilactobacillus reuteri
3 reactions and 2 genes.
The model file names no subsystems; reactions are grouped by the subsystem or pathway that their identifiers have in BiGG, VMH, KEGG or MetaCyc, so a group may be only a fragment of its pathway.

1. rxn03921 (rxn03921_c), EC 1.2.1.-
   H2O + NAD + 1-Hydroxy-2-naphthaldehyde <-> NADH + 2 H+ + 1-Hydroxy-2-naphthoate  (cytosol)
   Genes: 1598_._294_._peg_._2069

2. rxn07609 (rxn07609_c), EC 3.7.1.-
   H2O + 2-Hydroxy-6-oxo-6-(2-carboxyphenyl)-hexa-2,4-dienoate <-> H+ + Oxopent-4-enoate + Phthalate  (cytosol)
   Genes: 1598_._294_._peg_._418

3. 2-formylbenzoate:NAD+ oxidoreductase (rxn03915_c), EC 1.2.1.78
   H2O + NAD + o-Formylbenzoic acid <-> NADH + 2 H+ + Phthalate  (cytosol)
   Genes: 1598_._294_._peg_._2069

Genes: 1598_._294_._peg_._2069, 1598_._294_._peg_._418